# Non-homologous end-joining - Bacillus licheniformis DSM 13 = ATCC 14580
KEGG pathway bld03450
Organism: Bacillus licheniformis DSM 13 = ATCC 14580 (Prokaryotes > Bacteria > Bacilli > Bacillus)
Derived from the reference map by orthology, which does not show that the pathway is active here.
Class: Genetic Information Processing > Replication and repair

## Genes
ykoV (BLi01495): Ku-type ATP-dependent DNA helicase YkoV [K10979]
ykoU (BLi01494): ATP-dependent DNA ligase YkoU [K01971; EC 6.5.1.1]
